Arginine and proline metabolism in Escherichia coli KTE104
Subsystem of AGORA2 Escherichia coli KTE104, a genome-scale metabolic model of Escherichia coli KTE104, version 2.01. It holds 45 reactions and 72 genes.

reaction | equation | compartment | EC | gene rule | PMID
1-Pyrroline-4-hydroxy-2-carboxylate aminohydrolase (decyclizing) | 1-Pyrroline-4-hydroxy-2-carboxylate + H2O + H+ <=> 2,5-Dioxopentanoate + Ammonium | cytosol | 3.5.4.22 | WI5_RS00920 | -
5-deoxyadenosine nuclosidase | 5-Deoxyadenosine + H2O => 5-deoxyribose + Adenine | cytosol | - | - | -
Trans-aconitate methyltransferase | trans-Aconitate + S-Adenosyl-L-methionine => E-3-carboxy-2-pentenedioate 6-methyl ester + S-Adenosyl-L-homocysteine | cytosol | 2.1.1.144 | WP_001286588.1 or WI5_RS18100 | -
S-Adenosyl-L-methionine:[myelin-basic-protein]-arginine N-omega methyltransferase | S-Adenosyl-L-methionine + [Myeline basic protein] L-arginine <=> S-Adenosyl-L-homocysteine + H+ + [Myeline basic protein] N(omega)-methyl-L-arginine | cytosol | - | WP_000096078.1 | -
acetylornithine transaminase | N(2)-acetyl-L-ornithine + 2-Oxoglutarate <=> 2-acetamido-5-oxopentanoate + L-glutamate | cytosol | 2.6.1.11 | 1169372.3.4233_7.peg | -
glutamate 5-kinase | ATP + L-glutamate => ADP + L-Glutamate 5-phosphate | cytosol | 2.7.2.11 | 1169372.3.266.peg | -
Glutamate-5-semialdehyde dehydrogenase, reversible | L-Glutamate 5-phosphate + H+ + NADPH <=> L-Glutamate 5-semialdehyde + NADP+ + phosphate | cytosol | 1.2.1.41 | 1169372.3.267.peg | -
ornithine transacetylase | N(2)-acetyl-L-ornithine + L-glutamate <=> N-acetyl-L-glutamate(2-) + Ornithine | cytosol | 2.3.1.35 | 1169372.3.4232_17.peg | -
acetylglutamate kinase | N-acetyl-L-glutamate(2-) + ATP => N-acetyl-L-gamma-glutamyl phosphate(3-) + ADP | cytosol | 2.7.2.8 | (WP_001339391.1 or WI5_RS03715) or (WI5_RS03715 or WP_001339391.1) | -
L-Arginine:glycine amidinotransferase | 4-Aminobutanoate + L-arginine <=> 4-Guanidinobutanoate + Ornithine | cytosol | - | WI5_RS03775 or WI5_RS21435 or WI5_RS11915 or WP_001003694.1 or WI5_RS01260 | -
4-Guanidinobutanoate amidinohydrolase | 4-Guanidinobutanoate + H2O <=> 4-Aminobutanoate + Urea | cytosol | - | WP_001468097.1 or WI5_RS04315 | -
Adenosylmethionine Decarboxylase | S-Adenosyl-L-methionine + H+ => S-Adenosylmethioninamine + CO2 | cytosol | 4.1.1.50 | WI5_RS17190 | -
allophanate hydrolase | Allophanate + H2O + 3 H+ => 2 CO2 + 2 Ammonium | cytosol | 3.5.1.54 | WI5_RS21970 and WI5_RS21975 | -
amidase | 4-Guanidinobutanamide + H2O => 4-Guanidinobutanoate + Ammonium | cytosol | 3.5.1.4 | WI5_RS04765 | -
amidase | H2O + 2-Phenylacetamide => Ammonium + phenylacetate | cytosol | 3.5.1.4 | WI5_RS04765 | -
amidase | Acetamide + H2O => Acetate + Ammonium | cytosol | 3.5.1.4 | WI5_RS04765 | -
amidase | Acrylamide + H2O => acrylate + Ammonium | cytosol | 3.5.1.4 | WI5_RS04765 | -
Arginine deiminase | L-arginine + H2O => L-citrulline + Ammonium | cytosol | 3.5.3.6 | (WI5_RS02110 or WP_001346533.1) or (WI5_RS02110 or WP_001346533.1) | -
arginine decarboxylase | L-arginine + H+ => agmatinium(2+) + CO2 | cytosol | 4.1.1.19 | WI5_RS02810 or WI5_RS09770 or (WP_001295380.1 or WP_001535041.1) | -
agmatinase | agmatinium(2+) + H2O => Putrescine + Urea | cytosol | 3.5.3.11 | WI5_RS09780 or WP_000105562.1 | -
Spermidine:putrescine 4-aminobutyltransferase | Putrescine + Spermidine <=> trimethylenediaminium + Homospermidine | cytosol | - | WP_000197201.1 or WI5_RS03835 | -
Putrescine:putrescine 4-aminobutyltransferase (ammonia-forming) | 2 Putrescine <=> Homospermidine + Ammonium | cytosol | - | WP_000197201.1 or WI5_RS03835 | -
Putrescine Transaminase | 2-Oxoglutarate + Putrescine => 4-Aminobutanal + L-glutamate | cytosol | 2.6.1.29 | WI5_RS08865 or WP_001297164.1 | -
Arginine racemase | L-arginine <=> D-arginine | cytosol | - | WI5_RS12750 or WI5_RS04840 | -
Arginine succinyltransferase | L-arginine + Succinyl-CoA => CoA + H+ + N2-Succinyl-L-arginine | cytosol | 2.3.1.109 | WP_000989442.1 or WI5_RS16210 | -
Succinylarginine dihydrolase | 2 H2O + 2 H+ + N2-Succinyl-L-arginine => CO2 + 2 Ammonium + N2-Succinyl-L-ornithine | cytosol | 2.6.1.69 | (WP_000994983.1 or WI5_RS16220) or (WP_001346533.1 or WI5_RS02110) | -
Succinylornithine transaminase | 2-Oxoglutarate + N2-Succinyl-L-ornithine => L-glutamate + N2-Succinyl-L-glutamate 5-semialdehyde | cytosol | 2.6.1.81 | WI5_RS16205 | -
Succinylglutamic semialdehyde dehydrogenase | H2O + NAD+ + N2-Succinyl-L-glutamate 5-semialdehyde => 2 H+ + NADH + N2-Succinyl-L-glutamate | cytosol | 1.2.1.71 | WI5_RS16215 | -
Succinylglutamate desuccinylase | H2O + N2-Succinyl-L-glutamate => L-glutamate + Succinate | cytosol | 3.5.1.96 | (WI5_RS16225 or WP_000368502.1) or (WI5_RS16225 or WP_000368502.1) | -
Carbamate kinase | ATP + CO2 + Ammonium <=> ADP + Carbamoyl phosphate + 2 H+ | cytosol | 2.7.2.2 | WP_000855360.1 or WI5_RS04370 or WI5_RS00410 or WP_000428627.1 or WI5_RS04970 or WP_000661656.1 or WP_000037984.1 or WP_000240547.1 or WI5_RS02115 | -
N-acetylornithine carbamoyltransferase | N(2)-acetyl-L-ornithine + Carbamoyl phosphate => N-Acetyl-L-citrulline + phosphate | cytosol | 2.1.3.9 | WI5_RS09790 or WI5_RS11910 or WP_000087316.1 or WP_000098601.1 or WP_001088081.1 or WI5_RS04995 | -
Creatinine iminohydrolase | creatinine + H2O + H+ <=> N-Methylhydantoin + Ammonium | cytosol | - | WI5_RS18975 or WP_001176294.1 | -
L-Erythro-4-Hydroxyglutamate:2-Oxoglutarate Aminotransferase | 2-Oxoglutarate + erythro-4-hydroxy-L-glutamate(1-) => 4-hydroxy-2-oxoglutarate(2-) + L-glutamate | cytosol | 2.6.1.1 | WI5_RS20720 | -
2-dehydro-3-deoxy-phosphogluconate aldolase | 4-hydroxy-2-oxoglutarate(2-) <=> glyoxylate + Pyruvate | cytosol | 4.1.2.14 | (WI5_RS15735 and WI5_RS15735) or WI5_RS15735 | -
gamma-glutamyl-gamma aminobutyric acid dehydrogenase | gamma-glutamyl-gamma-butyraldehyde + H2O + NADP+ <=> gamma-glutamyl-gamma aminobutyric acid + 2 H+ + NADPH | cytosol | 1.2.1.- | WP_001289180.1 or WP_000799949.1 or WI5_RS07030 | -
Gamma-glutamyl-gamma aminobutyric acid dehydrogenase, NAD | gamma-glutamyl-gamma-butyraldehyde + H2O + NAD+ <=> gamma-glutamyl-gamma aminobutyric acid + 2 H+ + NADH | cytosol | 1.2.1.- | WI5_RS07030 or WP_000799949.1 or WP_001289180.1 | -
methylthioadenosine nucleosidase | 5-Methylthioadenosine + H2O => 5-Methylthio-D-ribose + Adenine | cytosol | 3.2.2.16 | WI5_RS16990 and WI5_RS16990 | -
L-ProlineNADP+ 5-oxidoreductase | NADP+ + L-proline <=> 1-Pyrroline-5-carboxylate + 2 H+ + NADPH | cytosol | 1.5.1.2 | WP_001298540.1 or WI5_RS01055 | -
L-ProlineNAD+ 5-Oxidoreductase | NAD+ + L-proline => 1-Pyrroline-5-carboxylate + 2 H+ + NADH | cytosol | 1.5.1.2, 1.5.99.8 | WI5_RS01055 or WP_001298540.1 | -
Proline Dehydrogenase | FAD + L-proline => 1-Pyrroline-5-carboxylate + FADH2 + H+ | cytosol | 1.5.-.-, 1.5.99.8 | WI5_RS20370 | -
Proline dehydrogenase (trans-4-Hydroxy-L-proline) | trans-4-hydroxy-L-proline + FAD <=> L-1-Pyrroline-3-hydroxy-5-carboxylate + FADH2 + H+ | cytosol | 1.5.99.8 | WI5_RS20370 | -
Glutathionylspermidine amidase | Glutathionylspermidine + H2O => Reduced glutathione + Spermidine | cytosol | 3.5.1.78 | WI5_RS09340 | -
Glutathionylspermidine synthetase | ATP + Reduced glutathione + Spermidine => ADP + Glutathionylspermidine + H+ + phosphate | cytosol | 6.3.1.8 | WI5_RS09340 | -
Spermidine acetyltransferase | Acetyl-CoA + Spermidine => N(1)-acetylspermidinium(2+) + CoA + H+ | cytosol | 2.3.1.57 | WP_001535359.1 or WI5_RS17935 | -
Spermidine acetyltransferase (N8) | Acetyl-CoA + Spermidine => CoA + H+ + N(8)-acetylspermidinium(2+) | cytosol | 2.3.1.57, 2.6.1.29 | WP_001535359.1 or WI5_RS17935 | -